Glycine, serine and threonine metabolism in Lactobacillus gasseri
Subsystem of Lactobacillus gasseri JV-V03 (Tjmoutinho/Lactobacillus), a genome-scale metabolic model of Lactobacillus gasseri. It holds 11 reactions and 11 genes.
The model file names no subsystems; reactions are grouped by the subsystem or pathway that their identifiers have in BiGG, VMH, KEGG or MetaCyc, so a group may be only a fragment of its pathway.

- ATP + L-Aspartate <-> ADP + 4-Phospho-L-aspartate in the cytosol. ATP:L-aspartate 4-phosphotransferase (EC 2.7.2.4), encoded by 525326_._3_._peg_._756.
- NADPH + H+ + 4-Phospho-L-aspartate -> NADP + Phosphate + L-Aspartate4-semialdehyde in the cytosol. L-Aspartate-4-semialdehyde:NADP+ oxidoreductase (phosphorylating) (EC 1.2.1.11), encoded by 525326_._3_._peg_._755 or 525326_._3_._peg_._755.
- NAD + L-Homoserine <-> NADH + H+ + L-Aspartate4-semialdehyde in the cytosol. L-Homoserine:NAD+ oxidoreductase (EC 1.1.1.3), encoded by 525326_._3_._peg_._753 or 525326_._3_._peg_._753.
- NADP + L-Homoserine <-> NADPH + H+ + L-Aspartate4-semialdehyde in the cytosol. L-Homoserine:NADP+ oxidoreductase (EC 1.1.1.3), encoded by 525326_._3_._peg_._753 or 525326_._3_._peg_._753.
- ATP + Glycerate <-> ADP + H+ + 3-Phosphoglycerate in the cytosol. ATP:(R)-glycerate 3-phosphotransferase (EC 2.7.1.31), encoded by 525326_._3_._peg_._1260 or 525326_._3_._peg_._935.
- ATP + L-Homoserine <-> ADP + H+ + O-Phospho-L-homoserine in the cytosol. ATP:L-homoserine O-phosphotransferase (EC 2.7.1.39), encoded by 525326_._3_._peg_._752.
- H2O + O-Phospho-L-homoserine -> Phosphate + L-Threonine in the cytosol. O-phospho-L-homoserine phosphate-lyase (adding water;L-threonine-forming) (EC 4.2.3.1, 4.2.99.2), encoded by 525326_._3_._peg_._754.
- NADP + Choline <-> NADPH + H+ + Betaine aldehyde in the cytosol. rxn12191 (EC 1.1.1.-, 1.1.1.1), encoded by 525326_._3_._peg_._2 or 525326_._3_._peg_._569 or 525326_._3_._peg_._570.
- NAD + Choline <-> NADH + H+ + Betaine aldehyde in the cytosol. choline dehydrogenase (EC 1.1.1.1), encoded by 525326_._3_._peg_._2 or 525326_._3_._peg_._569 or 525326_._3_._peg_._570.
- S-Adenosyl-homocysteine + H+ + Sarcosine -> S-Adenosyl-L-methionine + Glycine in the cytosol. S-Adenosyl-L-methionine:glycine N-methyltransferase (EC 2.1.1.156, 2.1.1.162, 2.1.1.20), no gene assigned.
- H2O + Glycine + 5-10-Methylenetetrahydrofolate <-> L-Serine + Tetrahydrofolate in the cytosol. 5,10-Methylenetetrahydrofolate:glycine hydroxymethyltransferase (EC 2.1.2.1), encoded by 525326_._3_._peg_._1352.

Genes: 525326_._3_._peg_._756, 525326_._3_._peg_._1260, 525326_._3_._peg_._935, 525326_._3_._peg_._1352, 525326_._3_._peg_._753, 525326_._3_._peg_._755, 525326_._3_._peg_._752, 525326_._3_._peg_._2, 525326_._3_._peg_._569, 525326_._3_._peg_._570, 525326_._3_._peg_._754